Model Exported from COBRA Toolbox (hongzhonglu/yeast_GEM_multi_omics_analysis): Glycine, serine and threonine metabolism
Organism: Saccharomyces cerevisiae S288C
24 reactions and 20 genes.

reaction | equation | compartment | EC | gene rule | PMID
r_0215: aspartate kinase | ATP + L-aspartate => 4-phospho-L-aspartate + ADP | cytoplasm | - | HOM3 | -
r_0219: aspartate-semialdehyde dehydrogenase | 4-phospho-L-aspartate + H+ + NADPH => L-aspartate 4-semialdehyde + NADP(+) + phosphate | cytoplasm | - | HOM2 | -
r_0546: homoserine dehydrogenase (NADH) | H+ + L-aspartate 4-semialdehyde + NADH => L-homoserine + NAD | cytoplasm | - | HOM6 | -
r_0548: homoserine kinase | ATP + L-homoserine => ADP + H+ + O-phospho-L-homoserine | cytoplasm | - | THR1 | -
r_1041: threonine synthase | H2O + O-phospho-L-homoserine => L-threonine + phosphate | cytoplasm | - | THR4 | -
r_0692: L-threonine deaminase | L-threonine => 2-oxobutanoate + ammonium | cytoplasm | - | CHA1 | -
r_0547: homoserine dehydrogenase (NADP) | H+ + L-aspartate 4-semialdehyde + NADPH => L-homoserine + NADP(+) | cytoplasm | - | HOM6 | -
r_0676: L-allo-threonine dehydrogenase | L-allothreonine + NADP(+) <=> H+ + L-2-amino-3-oxobutanoate + NADPH | cytoplasm | - | ORA1 | -
r_0500: glycine C-acetyltransferase | CoA + L-2-amino-3-oxobutanoate => acetyl-CoA + L-glycine | cytoplasm | - | - | -
r_0502: glycine hydroxymethyltransferase | L-serine + THF <=> 5,10-methylenetetrahydrofolate + H2O + L-glycine | cytoplasm | - | SHM2 | -
r_1872: L-2-amino-3-oxobutanoate decarboxylation (spontaneous) | H+ + L-2-amino-3-oxobutanoate => aminoacetone + CO2 | cytoplasm | - | - | -
r_0200: Aminoacetone:oxygen oxidoreductase(deaminating)(flavin-containing) | aminoacetone + H2O + oxygen => ammonium + hydrogen peroxide + methylglyoxal | cytoplasm | - | - | -
r_0690: L-serine dehydrogenase | L-serine + NADP(+) => H+ + L-alpha-formylglycine + NADPH | cytoplasm | - | ORA1 | -
r_0503: glycine hydroxymethyltransferase | L-serine + THF <=> 5,10-methylenetetrahydrofolate + H2O + L-glycine | cytoplasm | - | SHM1 | -
r_0501: glycine cleavage system | L-glycine + NAD + THF => 5,10-methylenetetrahydrofolate + ammonium + CO2 + NADH | cytoplasm | - | GCV3 and GCV1 and LPD1 and GCV2 | -
r_0505: glycine-cleavage complex (lipoamide) | dihydrolipoamide + NAD => H+ + lipoamide + NADH | cytoplasm | - | (GCV3 and GCV1 and LPD1 and GCV2) or (KGD2 and LPD1 and KGD1) | -
r_0891: phosphoglycerate dehydrogenase | 3-phosphonato-D-glycerate(3-) + NAD => 3-phospho-hydroxypyruvate + H+ + NADH | cytoplasm | - | SER3 or SER33 | -
r_0918: phosphoserine transaminase | 3-phospho-hydroxypyruvate + L-glutamate => 2-oxoglutarate + 3-phospho-serine | cytoplasm | - | SER1 | -
r_4570: phosphoglycerate dehydrogenase | NAD + 2-hydroxyglutarate <=> 2-oxoglutarate + H+ + NADH | cytoplasm | - | SER33 or SER3 | -
r_0917: phosphoserine phosphatase (L-serine) | 3-phospho-serine + H2O => L-serine + phosphate | cytoplasm | - | SER2 | -
r_0309: cystathionine beta-synthase | L-homocysteine + L-serine => H2O + L-cystathionine | cytoplasm | - | CYS4 | -
r_0689: L-serine deaminase | L-serine => ammonium + pyruvate | cytoplasm | - | CHA1 | -
r_4344: acid phosphatase / phosphotransferase | H2O + O-phospho-L-threonine => L-threonine + phosphate | cytoplasm | - | - | -
r_4407: D-O-Phosphoserine phosphohydrolase | H2O + O-phosphonatooxy-D-serine(2-) <=> phosphate + D-Serine | cytoplasm | - | - | -